Nucleotide sugar metabolism in Escherichia coli O157 H7 str 1044
Subsystem of AGORA2 Escherichia coli O157 H7 str 1044, a genome-scale metabolic model of Escherichia coli O157 H7 str 1044, version 2.01. It holds 6 reactions and 6 genes.

1. GTP:alpha-D-glucose-1-phosphate guanylyltransferase
   D-Glucose 1-phosphate + GTP + H+ -> GDP-glucose + Diphosphate  (cytosol)
   Genes: ECOA_RS18390 or WP_000011613.1

2. CDP-3,6-dideoxy-D-glucose 2-epimerase
   CDP-3,6-dideoxy-D-glucose <-> CDP-3,6-dideoxy-D-mannose  (cytosol)
   Genes: ECOA_RS23565

3. ADP:glucose-1-phosphate adenylyltransferase
   ADP + D-Glucose 1-phosphate + H+ <-> ADP alpha-D-glucoside(2-) + phosphate  (cytosol)
   Genes: WP_001090366.1

4. Glucose-1-Phosphate Thymidylyltransferase, EC 2.7.7.24
   dTTP + D-Glucose 1-phosphate + H+ -> dTDP-glucose(2-) + Diphosphate  (cytosol)
   MetaNetX MNXR69063

5. DTDPglucose 4, 6-Dehydratase, EC 4.2.1.46
   dTDP-glucose(2-) -> dTDP-4-dehydro-6-deoxy-alpha-D-glucose(2-) + H2O  (cytosol)
   MetaNetX MNXR5009

6. ATP:D-ribose-5-phosphate 1-phosphotransferase
   ATP + alpha-D-Ribose 5-phosphate <-> ADP + H+ + D-Ribose 1,5-bisphosphate  (cytosol)
   Genes: ECOA_RS12165 or WP_000068079.1

Genes: ECOA_RS18390, WP_000011613.1, ECOA_RS23565, WP_001090366.1, ECOA_RS12165, WP_000068079.1